One subsystem of Gut microbiome atlas model msp_0003, a genome-scale metabolic model of Bacteroides cellulosilyticus (metagenomic species pangenome msp_0003): 6 reactions.
The model file names no subsystems; reactions are grouped by the subsystem or pathway that their identifiers have in BiGG, VMH, KEGG or MetaCyc, so a group may be only a fragment of its pathway.

- H+ + 4-Hydroxybenzoate => CO2 + Phenol in the cytosol. 4-Hydroxybenzoate carboxy-lyase (EC 4.1.1.61), no gene assigned.
- H2O + 4-Nitrophenyl phosphate => Phosphate + H+ + PNP in the cytosol. 4-Nitrophenyl phosphate phosphohydrolase (EC 3.1.3.1, 3.1.3.2, 3.1.3.41), no gene assigned.
- NADPH + H+ + Chinone => NADP + Quinol in the cytosol. NADPH:p-benzoquinone oxidoreductase (EC 1.6.5.6, 1.6.5.2), no gene assigned.
- H2O + Benzamide => NH3 + Benzoate in the cytosol. Acylamide aminohydrolase (EC 3.5.1.4), no gene assigned.
- 2 H2O + Cyanobenzene <=> NH3 + Benzoate in the cytosol. Nitrile aminohydrolase (EC 3.5.5.1), no gene assigned.
- Acetyl-CoA + 3-Hydroxy-5-oxohexanoate <=> Acetate + 3-Hydroxy-5-oxohexanoyl-CoA in the cytosol. 3-hydroxy-5-oxohexanoyl-CoA:acetate CoA-transferase (EC 2.8.3.8), no gene assigned.

Subsystem: Aminobenzoate degradation